1307427.5 (emmamglass/Bacterial_Pathogens_GENRE_Database): Reactions with no subsystem
Organism: Fusobacterium vincentii ChDC F8
146 reactions and 118 genes.
Identifiers like fnt:HMPREF0405_00042 are KEGG genes, often of other species, which seem to stand in for this genome's matching genes.

reaction | equation | compartment | EC | gene rule | PMID
rxn16439_c: L-lysine:[tRNA(Ile2)]-cytidine34 ligase (AMP-forming) | [tRNA(Ile2)]-cytidine34 + L-Lysine + ATP ⇌ [tRNA(Ile2)]-lysidine34 + H2O + PPi + AMP | cytosol | 6.3.4.19 | fnt:HMPREF0405_00042 or emi:Emin_1551 | -
rxn15043_c: (Deoxyribonucleotide)n:5'-phospho-(deoxyribonucleotide)m ligase (AMP-forming, NMN-forming) | NAD + DNA 5'-phosphate ⇌ Nicotinamide ribonucleotide + DNA + AMP | cytosol | 6.5.1.2 | fnt:HMPREF0405_00084 or rum:CK1_05510 or eex:EZJ17_02505 or rmc:RMONA_03735 | -
rxn15042_c: (Deoxyribonucleotide)n:5'-phospho-(deoxyribonucleotide)m ligase (AMP-forming) | DNA 5'-phosphate + ATP ⇌ PPi + AMP + DNA | cytosol | 6.5.1.1 | phh:AFB00_26510 or lic:LIC_12677 or mgos:DIU38_006105 | -
rxn33241_c: O3-Acetyl-L-serine acetate-lyase (adding hydrogen sulfide) | H2S2O3 + O-Acetyl-L-serine + trdrd ⇌ Acetate + Sulfite + L-Cysteine + H+ + trdox | cytosol | 2.5.1.47, 2.5.1.49 | fnt:HMPREF0405_00551 or fnc:HMPREF0946_00515 | -
rxn00265_c: Citrate Oxaloacetate-Lyase (Forming Acetate From The Pro-S Carboxymethyl Group Of Citrate) | Citrate ⇌ Acetate + Oxaloacetate | cytosol | 4.1.3.6 | fnt:HMPREF0405_00366 or fnt:HMPREF0405_00364 or fnc:HMPREF0946_02023 or fnc:HMPREF0946_02024 or fnt:HMPREF0405_01919 or fnt:HMPREF0405_00365 | -
rxn06694_c: Acetate:citrate-(pro-3S)-lyase(thiol-form) ligase (AMP-forming) | Citrate (pro-3S)-lyase (thiol form) + ATP + Acetate ⇌ Citrate (pro-3S)-lyase (acetyl form) + PPi + AMP + H+ | cytosol | 6.2.1.22 | fnc:HMPREF0946_00993 | -
rxn31408_c: Hydrogen Sulfide Nadp Oxidoreductase | 3 H2O + NADP + H2S ⇌ NADPH + 5 H+ + Sulfite | cytosol | - | fnc:HMPREF0946_00408 or fnc:HMPREF0946_00409 or fnc:HMPREF0946_00410 | -
rxn43561_c | L-Selenocysteine + 2 GSH ⇌ H+ + Sulfite + L-Cysteine | cytosol | - | - | -
rxn31085_c: SULFITE-REDUCTASE-(FERREDOXIN)-RXN | H2S + 6 Oxidized-ferredoxins ⇌ Sulfite + 6 Reduced-ferredoxins | cytosol | - | - | -
rxn41598_c | 40 H2O + 40 ATP + N2 + 12 Reduced-ferredoxins ⇌ 40 ADP + 40 Phosphate + 2 NH3 + 26 H+ + 3 H2 + 12 Oxidized-ferredoxins | cytosol | 1.18.6.2 | - | -
rxn28196_c: RXN-1161 | Nitrite + 6 Reduced-ferredoxins ⇌ H2O + NH3 + 6 Oxidized-ferredoxins | cytosol | 1.7.7.- | - | -
rxn10089_c: biotin synthase (ala-L producing) | L-Cysteine + Dethiobiotin → L-Alanine + 2 H+ + BIOT | cytosol | - | - | -
rxn02875_c: N-Acetylmuramoyl-Ala amidohydrolase | N-Acetylmuramoyl-Ala + H2O ⇌ N-Acetyl-D-muramoate + L-Alanine | cytosol | 3.5.1.28 | fnu:FN0164 or fnc:HMPREF0946_00793 or fnt:HMPREF0405_01316 or crn:CAR_c11410 or srq:SR187_6300 | -
rxn05296_c: Protein synthesis (B. subtilis) | 0.4928 L-Glutamate + 0.7723 Glycine + 0.5051 L-Alanine + 0.6114 L-Lysine + 0.2801 L-Aspartate + 0.3653 L-Arginine + 0.4928 L-Glutamine + 0.4091 L-Serine + 0.2145 L-Methionine + 0.1028 L-Tryptophan + 0.3329 L-Phenylalanine + 0.2097 L-Tyrosine + 0.1073 L-Cysteine + 0.6555 L-Leucine + 0.1546 L-Histidine + 0.3041 L-Proline + 0.2801 L-Asparagine + 0.5807 L-Valine + 0.3526 L-Threonine + 0.5107 L-Isoleucine ⇌ Protein | cytosol | - | - | -
rxn05787_c: rxn05787 | Protein ⇌ L-Glutamyl-tRNA-Glu | cytosol | - | - | -
rxn31475_c: L Glutamate Trna Glu Ligase Amp Forming | 33 ATP + 26 L-Glutamate + 12 tRNA-Glu ⇌ 22 PPi + 43 AMP + 39 H+ + 6 L-Glutamyl-tRNA-Glu | cytosol | - | - | -
rxn13032_c: Glutamyl-tRNA synthetase, mitochondrial | ATP + L-Glutamate ⇌ PPi + AMP + L-Glutamyl-tRNA-Glu | cytosol | - | - | -
rxn31601_c: Protein Synthesis C | 1.527 L-Glutamate + 0.044 Glycine + 1.153 L-Alanine + 5.7e-05 L-Lysine + 0.414 L-Aspartate + 0.096 L-Arginine + 0.612 L-Serine + 0.123 L-Methionine + 0.004 L-Tryptophan + 0.313 L-Phenylalanine + 0.244 L-Tyrosine + 1.509 L-Leucine + 0.091 L-Histidine + 0.762 L-Proline + 0.249 L-Valine + 0.175 L-Threonine + 0.464 L-Isoleucine + 0.031 L-Cystine ⇌ Protein | cytosol | - | - | -
rxn35484_c: Selenocysteine reductase | Pyridoxine phosphate + Selenocysteine ⇌ Pyridoxal phosphate + L-Alanine + H+ + Selenide | cytosol | - | - | -
protein_rxn: Protein biosynthesis | 0.5 L-Alanine + 0.25 L-Arginine + 0.5 L-Asparagine + 0.5 L-Aspartate + 0.05 L-Cysteine + 0.25 L-Glutamine + 0.5 L-Glutamate + 0.5 Glycine + 0.05 L-Histidine + 0.5 L-Isoleucine + 0.5 L-Leucine + 0.5 L-Lysine + 0.25 L-Methionine + 0.5 L-Phenylalanine + 0.25 L-Proline + 0.5 L-Serine + 0.5 L-Threonine + 0.05 L-Tryptophan + 0.25 L-Tyrosine + 0.5 L-Valine + H2O + 20 ATP → Protein biosynthesis + 20 ADP + 20 Phosphate | cytosol | - | - | -
biomass_GmNeg: Biomass Reaction | 0.4 Protein biosynthesis + 0.15 RNA transcription + 0.05 DNA replication + 0.05 Lipid + 0.2 Cofactor Pool + 20 H2O + 20 ATP → Biomass + 20 ADP + 20 Phosphate | cytosol | - | - | -
cofactor_rxn: Cofactor Pool | 0.005 Mn2+ + 0.005 Na+ + 0.005 Ca2+ + 0.005 K+ + 0.005 BIOT + 0.005 PAN + 0.005 Pyridoxol + 0.005 Folate + 0.005 Nicotinamide + 0.005 ABEE + 0.005 Riboflavin + 0.005 Thiamin + 0.005 Co2+ + 0.005 Mg + 0.005 Fe2+ + 0.005 Cl- + 0.005 Acetyl-CoA + 0.0005 CoA + 0.0005 FAD + 0.005 NAD + 0.005 NADH + 0.005 NADP + 0.005 NADPH + 0.005 ATP + 0.005 ADP + 0.5 Phosphate + 0.005 PPi + 0.005 GTP + 0.005 GDP → Cofactor Pool | cytosol | - | - | -
rxn15366_c: R02818 | L-Cysteine → L-Serine | cytosol | - | - | -
rxn31730_c: L-serine:tRNASec ligase (AMP-forming) | tRNA(Sec) + ATP + L-Serine ⇌ L-Seryl-tRNA(Sec) + 2 ADP + PPi + AMP | cytosol | 6.1.1.11 | fnt:HMPREF0405_00009 | -
rxn13428_c: biotin-synthase--ala-L-producing | 2 S-Adenosyl-L-methionine + L-Cysteine + Dethiobiotin → L-Alanine + 2 L-Methionine + BIOT + 2 Deoxyadenosine | cytosol | - | - | -
rxn01684_c: Purine-Nucleoside:Phosphate Ribosyltransferase | Purine + Ribose 1-phosphate → Nebularine + Phosphate | cytosol | 2.4.2.1 | fnt:HMPREF0405_01315 or apv:Apar_0977 | -
rxn15882_c: ATP:N-acetyl-D-glucosamine 1-phosphotransferase | N-Acetyl-beta-D-glucosamine + ATP ⇌ 2-acetamido-2-deoxy-1-O-phosphonato-alpha-D-glucopyranose + ADP + H+ | cytosol | 2.7.1.162 | rhi:NGR_c33860 or sgn:SGRA_0649 | -
rxn26310_c: Pled | 2 GTP ⇌ cdiGMP + 2 PPi + 2 H+ | cytosol | 2.7.7.65 | ddf:DEFDS_0225 or sua:Saut_0637 or gtl:EP073_00665 or nii:Nit79A3_2098 or mbu:Mbur_1899 or dap:Dacet_1843 | -
rxn31476_c: R05617_c | 14 Farnesylfarnesylgeraniol + 37 1-4-Dihydroxy-2-naphthoate ⇌ 47 2dmmq7 + 27 CO2 + 14 PPi + 135 H+ | cytosol | - | fnt:HMPREF0405_00174 | -
rxn33884_c: Cytochrome C Oxidase | 4 Cytochrome c2+ + O2 + 4 H+ ⇌ 4 Cytochrome c3+ + 2 H2O | cytosol | 1.7.2.1, 1.9.3.1 | hhy:Halhy_4875 | -
rxn31840_c: Cellulose Synthase (Udp-Forming) | UDP-glucose ⇌ Cellulose + UDP | cytosol | 2.4.1.12 | bgy:BGLY_4536 or syp:SYNPCC7002_A2118 | -
rxn15597_c: R06200 | H2O + 2 Cellulose ⇌ CELB | cytosol | 3.2.1.4, 3.2.1.91 | ther:Y592_01655 | -
rxn14132_c: [enzyme]-S-sulfanylcysteine:tRNA-uridine sulfurtransferase(ATP-hydrolysing) | tRNA uridine + C15812 + ATP ⇌ C15811 + tRNA containing s2U + PPi + AMP | cytosol | 2.8.1.4 | fnc:HMPREF0946_00104 or rxy:Rxyl_1354 or fnc:HMPREF0946_00249 or fnc:HMPREF0946_01765 | -
rxn14208_c: tRNA uridine 5-carboxymethylaminomethyl modification | Glycine + 5-Formyltetrahydrofolate + tRNA containing s2U + AH2 ⇌ tRNA containing cnm5s2U + H2O + Tetrahydrofolate + A | cytosol | - | skn:SKUN_0060 or mge:MG_379 or baj:BCTU_008 or lua:D4A81_00325 or mani:DP067_02405 or lot:AXF11_05490 or oho:Oweho_0539 or fnc:HMPREF0946_01870 or fnt:HMPREF0405_00080 or fnc:HMPREF0946_01869 | -
rxn31413_c: Butanoyl Coa Acceptor 2 3 Oxidoreductase | Butyryl-CoA + A ⇌ Crotonyl-CoA + AH2 | cytosol | 1.3.8.1 | fnc:HMPREF0946_00268 or fnu:FN1424 or fnu:FN1535 | -
rxn31432_c: Cyclohexa 1 5 Diene 1 Carbonyl Coa Acceptor Oxidoreductase Aromatizing Atp Forming | Benzoyl-CoA + 2 H2O + 2 ATP + AH2 ⇌ Cyclohexa-1,5-dienecarbonyl-CoA + 2 Phosphate + A | cytosol | - | barc:AOA65_0736 or barc:AOA65_0735 | -
rxn05797_c: Nadph:Acceptor Oxidoreductase | NADPH + H+ + A ⇌ NADP + AH2 | cytosol | 1.6.99.1 | fnc:HMPREF0946_00196 | -
rxn15833_c: 2-dehydro-L-idonate:NADP+ 5-oxidoreductase | 2-Dehydro-D-galactonate + NADP ⇌ 2,5-diketo-D-gluconate + NADPH + H+ | cytosol | 1.1.1.274 | fnc:HMPREF0946_01147 | -
rxn30541_c: 3-Methyl-2-Oxobutanoate:Lipoamide Oxidoreductase(Decarboxylating And Acceptor-2-Methylpropanoylating) | 3-Methyl-2-oxobutanoate + H+ + Lipoamide → S-(2-Methylpropionyl)-dihydrolipoamide + CO2 | cytosol | 1.2.4.4 | sta:STHERM_c19760 or vbl:L21SP4_02476 | -
rxn31250_c: 2-oxoisovalerate dehydrogenase, putative / 3-methyl-2-oxobutanoate dehydrogenase, putative / branched-chain alpha-keto acid dehydrogenase E1 alpha subunit, putative | 2-Oxo-3-methylvalerate + H+ + Lipoamide ⇌ S-(2-Methylbutanoyl)-dihydrolipoamide + CO2 | cytosol | 1.2.4.4 | sta:STHERM_c19760 or vbl:L21SP4_02476 | -
rxn06031_c: 4-Methyl-2-Oxopentanoate:[Dihydrolipoyllysine-Residue (2-Methylpropanoyl)Transferase] Lipoyllysine 2-Oxidoreductase (Decarboxylating, Acceptor-2-Methylpropanoylating) | 4MOP + Lipoamide ⇌ S-(3-Methylbutanoyl)-dihydrolipoamide-E + CO2 | cytosol | 1.2.4.4 | sta:STHERM_c19760 or vbl:L21SP4_02476 | -
rxn31314_c: Starch Synthase | ADPglucose ⇌ ADP + Amylose | cytosol | 2.4.1.21 | txy:Thexy_2067 or mvc:MSVAZ_0027 or tex:Teth514_0212 or fnt:HMPREF0405_00913 | -
rxn31229_c: 1,4-alpha-glucan branching enzyme / starch branching enzyme class II (SBE2-1) | 2 Amylose ⇌ Starch | cytosol | 2.4.1.18 | fnt:HMPREF0405_00910 | -
rxn16623_c: 4-amino-4-deoxy-alpha-L-arabinopyranosyl ditrans,octacis-undecaprenyl phosphate:KDO2-lipid A 4-amino-4-deoxy-alpha-L-arabinopyranosyltransferase | kdo2-lipid a + Undecaprenyl phosphate alpha-L-Ara4N ⇌ alpha-Kdo-(2->4)-alpha-Kdo-(2->6)-[4-P-L-Ara4N]-lipid A + (2Z,6Z,10Z,14Z,18Z,22Z,26Z,30Z,34E,38E)-3,7,11,15,19,23,27,31,35,39,43-undecamethyltetratetraconta-2,6,10,14,18,22,26,30,34,38,42-undecaen-1-yl phosphate | cytosol | 2.4.2.43 | oaq:DZC78_05535 | -
rxn22826_c: Undecaprenyl Phosphate-Alpha-L-Ara4N Transferase | Lipid IV(A) + Undecaprenyl phosphate alpha-L-Ara4N ⇌ Lipid IIA + (2Z,6Z,10Z,14Z,18Z,22Z,26Z,30Z,34E,38E)-3,7,11,15,19,23,27,31,35,39,43-undecamethyltetratetraconta-2,6,10,14,18,22,26,30,34,38,42-undecaen-1-yl phosphate | cytosol | 2.4.2.43 | oaq:DZC78_05535 | -
rxn22827_c: Undecaprenyl Phosphate-Alpha-L-Ara4N Transferase | kdo2-lipid iva + Undecaprenyl phosphate alpha-L-Ara4N ⇌ 4'-alpha-L-Ara4N-alpha-KDO-(2->4)-alpha-KDO-(2->6)-lipid IVA + (2Z,6Z,10Z,14Z,18Z,22Z,26Z,30Z,34E,38E)-3,7,11,15,19,23,27,31,35,39,43-undecamethyltetratetraconta-2,6,10,14,18,22,26,30,34,38,42-undecaen-1-yl phosphate | cytosol | 2.4.2.43 | oaq:DZC78_05535 | -
rxn16485_c: UDP-glucose:ditrans,octacis-undecaprenyl-phosphate glucose phosphotransferase | (2Z,6Z,10Z,14Z,18Z,22Z,26Z,30Z,34E,38E)-3,7,11,15,19,23,27,31,35,39,43-undecamethyltetratetraconta-2,6,10,14,18,22,26,30,34,38,42-undecaen-1-yl phosphate + UDP-glucose ⇌ alpha-D-Glucopyranosyl-diphospho-ditrans,octacis-undecaprenol + UMP | cytosol | 2.7.8.31 | btho:Btheta7330_02882 | -
rxn05263_c: Minor Teichoic Acid Synthesis (N=30) | 30 UDP-N-acetyl-D-galactosamine + 30 H2O + 30 UDP-glucose ⇌ tcam + 30 UDP + 60 H+ + 30 UMP | cytosol | - | - | -
rxn10197_c: TECA4S | H2O + 30 UDP-glucose + 30 UDP-N-acetyl-D-galactosamine ⇌ 30 UDP + 30 H+ + 30 UMP + tcam | cytosol | - | - | -
rxn32605_c: dTDPglucose 4-epimerase | dTDPglucose ⇌ dTDP-galactose | cytosol | 5.1.3.2 | niw:Nisw_04345 or fnc:HMPREF0946_00865 or fnc:HMPREF0946_01849 | -
rxn06817_c: (5-L-Glutamyl)-Peptide:Se-Methylselenocysteine 5-Glutamyltransferase | Se-Methylselenocysteine + (5-L-Glutamyl)-peptide ⇌ 5-L-Glutamyl-Se-methylselenocysteine + Peptide | cytosol | 2.3.2.2 | fnc:HMPREF0946_00541 | -
rxn31675_c: gamma-glutamyltranspeptidase family protein | Leukotriene C4 + H2O ⇌ LTD4 + 2-Aminoglutaric acid | cytosol | 2.3.2.2 | fnc:HMPREF0946_00541 | -
rxn31443_c: Gamma Glutamyl Beta Aminopropiononitrile Amidohydrolase | 2-Aminoglutaric acid + H+ + L-3-Cyanoalanine → gamma-Glutamyl-3-aminopropiononitrile + H2O + CO2 | cytosol | - | fnc:HMPREF0946_00541 | -
rxn06429_c: NADH:(quinone-acceptor) oxidoreductase | Vitamin K + NADH + H+ ⇌ Reduced Vitamin K + NAD | cytosol | 1.6.5.2 | cvi:CV_0290 or nth:Nther_0880 | -
rxn06485_c: tRNA-guanine:queuine tRNA-ribosyltransferase | Base Q + tRNA guanine ⇌ tRNA queuine + Guanine | cytosol | 2.4.2.29 | fnc:HMPREF0946_01171 or psf:PSE_3210 | -
rxn03264_c: Atp:L-Selenomethione S-Adenosyltransferase | H2O + ATP + Selenomethionine ⇌ Se-Adenosylselenomethionine + Phosphate + PPi + H+ | cytosol | 2.5.1.6 | fnc:HMPREF0946_00886 | -
rxn32810_c: 3'(2'),5'-BISPHOSPHATE-NUCLEOTIDASE-RXN | Adenosine 3-5-bisphosphate + H2O → Phosphate + AMP | cytosol | 3.1.3.7 | pdf:CD630DERM_13110 or fnc:HMPREF0946_00473 or dat:HRM2_10850 | -
rxn14399_c: N-acyl-L-homoserine-lactone lactonohydrolase | N-Acyl-L-homoserine lactone + H2O ⇌ N-Acyl-L-homoserine + H+ | cytosol | 3.1.1.81 | slp:Slip_0667 | -
rxn02030_c: Acetaldehyde oxime hydro-lyase | Aldoxime ⇌ R-CN + H2O | cytosol | 4.99.1.5 | noh:G5V57_16060 | -
rxn03372_c: ATP:adenylylsulfate 3'-phosphotransferase | ATP + Adenylylselenate ⇌ 3'-Phosphoadenylylselenate + ADP + H+ | cytosol | 2.7.1.25 | azm:DM194_02820 or nmv:NITMOv2_0338 or pmob:HG718_01310 or bvo:Pan97_30300 | -
rxn06620_c: Dolichyl-Diphosphooligosaccharide:Protein-L-Asparagine Oligopolysaccharidotransferase | Protein asparagine + Oligosaccharide-PP-Dol ⇌ Glycoprotein with the oligosaccharide chain attached by N-glycosyl linkage to protein L-asparagine + Dolichyl diphosphate | cytosol | 2.4.1.119, 2.4.99.18 | ndv:NDEV_0103 | -
rxn34789_c: glutathione-disulfide reductase | NADH + H+ + Oxidized glutathione ⇌ NAD + 2 GSH | cytosol | 1.8.1.7 | llm:llmg_2331 | -
rxn35518_c: Aconitate Hydratase, Glyoxysome | Citrate ⇌ Isocitrate | cytosol | 4.2.1.3 | hyf:DTO96_101282 | -
rxn06522_c: Monocarboxylic acid amide amidohydrolase | Monocarboxylic acid amide + H2O ⇌ NH3 + Carboxylic acid | cytosol | 3.5.1.4 | vei:Veis_0353 or lagg:B0E33_10030 | -
rxn31437_c: Nicotinate Nucleotide Pyrophosphate Phosphoribosyltransferase Carboxylating | 3 Quinolinate + H+ + 5 PRPP → 13 CO + 6 PPi + 3 Nicotinate ribonucleotide | cytosol | - | fus:HMPREF0409_01960 | -
rxn31708_c: CTP: 2-C-Methyl-D-erythritol 4-phosphate cytidylyltransferase | PPi + 4--cytidine5-diphospho-2-C-methyl-D-erythritol → 2-C-methyl-D-erythritol4-phosphate + ADP + CTP | cytosol | 2.7.7.60 | fnt:HMPREF0405_01720 | -
rxn16219_c: CTP,CTP,ATP:tRNA cytidylyl,cytidylyl,adenylyltransferase | tRNA precursor + 2 CTP + ATP ⇌ tRNA with a 3' CCA end + 3 PPi | cytosol | 2.7.7.72 | jda:BW727_100661 or tnr:Thena_1247 or fnt:HMPREF0405_01516 | -
rxn16223_c: ATP:tRNA adenylyltransferase | tRNA with a 3' CC + ATP ⇌ PPi + H+ + tRNA with a 3' CCA end | cytosol | 2.7.7.72 | jda:BW727_100661 or tnr:Thena_1247 or fnt:HMPREF0405_01516 | -
rxn16220_c: CTP:tRNA cytidylyltransferase | CTP + tRNA precursor ⇌ tRNA with a 3' cytidine + PPi | cytosol | 2.7.7.72 | jda:BW727_100661 or tnr:Thena_1247 or fnt:HMPREF0405_01516 | -
rxn16221_c: CTP:tRNA cytidylyltransferase | CTP + tRNA with a 3' cytidine ⇌ tRNA with a 3' CC + PPi + H+ | cytosol | 2.7.7.72 | jda:BW727_100661 or tnr:Thena_1247 or fnt:HMPREF0405_01516 | -
rna_rxn: RNA transcription | 0.5 CTP + 0.5 UTP + 2 ATP + 0.5 GTP + H2O → RNA transcription + 2 ADP + 2 Phosphate + PPi | cytosol | - | - | -
rxn32956_c: 2-Propyn-1-al:NAD+ oxidoreductase | 2-Propyn-1-al + H2O + NAD ⇌ Propynoate + NADH + 2 H+ | cytosol | 1.2.1.3 | fnt:HMPREF0405_01251 | -
rxn33557_c: 3alpha,7alpha-Dihydroxy-5beta-cholestan-26-al:NAD+ oxidoreductase | 3alpha,7alpha-Dihydroxy-5beta-cholestan-26-al + H2O + NAD ⇌ 3alpha,7alpha-Dihydroxy-5beta-cholestanate + NADH + 2 H+ | cytosol | 1.2.1.3 | fnt:HMPREF0405_01251 | -
rxn15724_c: R08125 | Fructoselysine 6-phosphate + H2O ⇌ D-Lysine + beta-D-Glucose 6-phosphate | cytosol | 3.5.-.- | bacq:DOE78_04960 | -
rxn33973_c: Aminodeoxychorismate Synthase | Glutamine + Chorismate ⇌ L-Glutamate + ADC | cytosol | 6.3.5.8 | - | -
rxn04053_c: rxn04053 | 2 H2O + 2 ATP + 2 L-Glutamine + Cobyrinate ⇌ 2 L-Glutamate + Cob(II)yrinate diamide | cytosol | 6.3.1.- | - | -
rxn39075_c: Episterol Ester Hydrolase, Yeast-Specific (Extracellular) | 0.01 episterol ester, yeast-specific + H2O ⇌ 0.015 Myristic acid + 0.01 Episterol + 0.655 hexadecenoate + 0.01 hexacosanoate + 0.27 octadecenoate + H+ + 0.02 Palmitate + 0.03 ocdca | cytosol | - | - | -
rxn10082_c: Lysophospholipase L (acyl-glycerophosphoglycerol) | acyl-glycerophosphoglycerol + H2O ⇌ 0.05 tetradecenoate + H+ + 0.36 Palmitate + Glycerophosphoglycerol + 0.02 Myristic acid + 0.07 hexadecenoate + 0.5 octadecenoate | cytosol | - | - | -
rxn13739_c: Phospholipase PG (S. oneidensis) | H2O + Phosphatidylglycerol ⇌ 0.015 heptadecanoate (n-C17:0) + 0.065 Palmitate + 0.01 ocdca + 0.06 fa1 + 0.065 fa11 + 0.165 fa3 + 0.075 fa6 + 0.19 hexadecenoate + 0.125 octadecenoate + acyl-glycerophosphoglycerol + 0.035 Iso-C13:0 + 0.125 heptadecenoate (n-C17:1) + 0.06 pentadecenoate (n-C15:1) + 0.01 pentadecanoate (n-C15:0) | cytosol | - | - | -
rxn08815_c: Lysophospholipase L1 (2-acylglycerophosphoglycerol, n-C18:0) (periplasm) | 1-Acyl-sn-glycero-3-phosphoglycerol octadecanoyl + H2O ⇌ ocdca + Glycerophosphoglycerol + H+ | cytosol | 3.1.1.5 | - | -
rxn35165_c: Lysophospholipase (18:0) | H2O + H+ + L-2-Lysophosphatidylethanolamine ⇌ Glycerophosphoethanolamine + ocdca | cytosol | 3.1.1.5 | - | -
rxn09163_c: Phospholipase A2 (phosphatidylglycerol, n-C18:0) (periplasm) | Phosphatidylglycerol dioctadecanoyl + H2O ⇌ H+ + ocdca + 1-Acyl-sn-glycero-3-phosphoglycerol octadecanoyl | cytosol | 3.1.1.4 | - | -
rxn05274_c: B-Ketoacyl Synthetase (Iso-C14:0) | 10 NADPH + 14 H+ + 5 Malonyl-CoA + Isobutyryl-CoA ⇌ fa1 + 4 H2O + 10 NADP + 6 CoA + 5 CO2 | cytosol | - | - | -
rxn05275_c: B-Ketoacyl Synthetase (Iso-C17:0) | 12 NADPH + 17 H+ + 6 Malonyl-CoA + Isovaleryl-CoA ⇌ fa11 + 5 H2O + 12 NADP + 7 CoA + 6 CO2 | cytosol | - | - | -
rxn05278_c: B-Ketoacyl Synthetase (Iso-C15:0) | 10 NADPH + 14 H+ + 5 Malonyl-CoA + Isovaleryl-CoA ⇌ fa3 + 4 H2O + 10 NADP + 6 CoA + 5 CO2 | cytosol | - | - | -
rxn05280_c: B-Ketoacyl Synthetase (Iso-C16:0) | 12 NADPH + 17 H+ + 6 Malonyl-CoA + Isobutyryl-CoA ⇌ fa6 + 5 H2O + 12 NADP + 7 CoA + 6 CO2 | cytosol | - | - | -
rxn10036_c: b-ketoacyl synthetase (n-C16:1) | 13 NADPH + Acetyl-CoA + 19 H+ + 7 Malonyl-CoA ⇌ 6 H2O + 13 NADP + 8 CoA + 7 CO2 + hexadecenoate | cytosol | - | - | -
rxn10030_c: b-ketoacyl synthetase (n-C18:1) | 15 NADPH + Acetyl-CoA + 22 H+ + 8 Malonyl-CoA ⇌ 7 H2O + 15 NADP + 9 CoA + 8 CO2 + octadecenoate | cytosol | - | - | -
rxn13658_c: acyl-[acyl-carrier-protein] synthetase (n-C13:0) | Iso-C13:0 + ATP + ACP ⇌ Iso-C13:0 ACP + PPi + AMP | cytosol | 6.2.1.20 | - | -
rxn13666_c: b-ketoacyl synthetase (Iso-C13:0) | Iso-C7:0 ACP + 6 NADPH + 6 H+ + 3 Malonyl-acyl-carrierprotein- ⇌ 3 H2O + 6 NADP + 3 CO2 + 3 ACP + Iso-C13:0 ACP | cytosol | 2.3.1.41 | - | -
rxn14401_c: acyl-ACP:sn-glycerol-3-phosphate 1-O-acyltransferase | Acyl-[acyl-carrier protein] + Glycerol-3-phosphate ⇌ ACP + 1-Acyl-sn-glycerol 3-phosphate | cytosol | 2.3.1.15 | fnc:HMPREF0946_00083 or fnc:HMPREF0946_01538 | -
rxn13654_c: acyl-[acyl-carrier-protein] synthetase (n-C15:1) | pentadecenoate (n-C15:1) + ATP + ACP ⇌ pentadecenoyl-ACP (C15:1ACP) + PPi + AMP | cytosol | 6.2.1.20 | - | -
rxn13670_c: Fatty acid biosynthesis (n-C15:1) | 11 NADPH + 17 H+ + Propionyl-CoA + 6 Malonyl-acyl-carrierprotein- ⇌ 6 H2O + 11 NADP + CoA + 6 CO2 + 5 ACP + pentadecenoyl-ACP (C15:1ACP) | cytosol | - | - | -
rxn13673_c: b-ketoacyl synthetase (C17:0) | Fatty Acid (n-C5:0 ACP) + 12 NADPH + 12 H+ + 6 Malonyl-acyl-carrierprotein- ⇌ heptadecanoyl-ACP (n-C17:0ACP) + 6 H2O + 12 NADP + 6 CO2 + 6 ACP | cytosol | 2.3.1.41 | - | -
rxn13669_c: b-ketoacyl synthetase (C15:0) | Fatty Acid (n-C5:0 ACP) + 10 NADPH + 10 H+ + 5 Malonyl-acyl-carrierprotein- ⇌ pentadecanoyl-ACP (n-C15:0ACP) + 5 H2O + 10 NADP + 5 CO2 + 5 ACP | cytosol | 2.3.1.41 | - | -
rxn08084_c: 1-tetradecanoyl-sn-glycerol 3-phosphate O-acyltransferase (n-C14:0) | 1-tetradecanoyl-sn-glycerol 3-phosphate + H+ + Myristoyl-ACP ⇌ 1,2-ditetradecanoyl-sn-glycerol 3-phosphate + ACP | cytosol | 2.3.1.51 | - | -
rxn31461_c: Butyryl [Acyl Carrier Protein] Malonyl [Acyl Carrier Protein] C Acyltransferase Decarboxylating | 18 H+ + 15 Butyryl-ACP + 4 Malonyl-acyl-carrierprotein- ⇌ 4 CO2 + 4 3-Oxohexanoyl-[acp] + 15 ACP | cytosol | - | - | -
rxn13674_c: b-ketoacyl synthetase (C17:1) | 13 NADPH + 20 H+ + Propionyl-CoA + 7 Malonyl-acyl-carrierprotein- ⇌ heptadecenoyl ACP (C17:1ACP) + 7 H2O + 13 NADP + CoA + 7 CO2 + 6 ACP | cytosol | 2.3.1.41 | - | -
rxn13656_c: acyl-[acyl-carrier-protein] synthetase (n-C15:0) | pentadecanoate (n-C15:0) + ATP + ACP ⇌ pentadecanoyl-ACP (n-C15:0ACP) + PPi + AMP | cytosol | 6.2.1.20 | - | -
rxn08547_c: glycerol-3-phosphate acyltransferase (C14:0) | Glycerol-3-phosphate + Myristoyl-ACP ⇌ ACP + 1-tetradecanoyl-sn-glycerol 3-phosphate | cytosol | 2.3.1.15 | - | -
rxn13655_c: acyl-[acyl-carrier-protein] synthetase (n-C17:1) | heptadecenoate (n-C17:1) + ATP + ACP ⇌ heptadecenoyl ACP (C17:1ACP) + PPi + AMP | cytosol | 6.2.1.20 | - | -
rxn13657_c: acyl-[acyl-carrier-protein] synthetase (n-C17:0) | heptadecanoate (n-C17:0) + ATP + ACP ⇌ heptadecanoyl-ACP (n-C17:0ACP) + PPi + AMP | cytosol | 6.2.1.20 | - | -
rxn08797_c: Lysophospholipase L1 (2-acylglycerophosphotidate, n-C14:0) (periplasm) | H2O + 1-tetradecanoyl-sn-glycerol 3-phosphate ⇌ H+ + Glycerol-3-phosphate + Myristic acid | cytosol | 3.1.1.5 | - | -
rxn09109_c: Phosphatidylglycerol synthase (n-C14:0) | Glycerol-3-phosphate + CDP-1,2-ditetradecanoylglycerol ⇌ Phosphatidylglycerophosphate ditetradecanoyl + CMP | cytosol | 2.7.8.5 | - | -
lipid_rxn: Lipid composition | 0.005 Phosphatidylglycerophosphate dihexadecanoyl + 0.005 Phosphatidylglycerophosphate ditetradecanoyl + 0.005 Phosphatidylglycerol dioctadecanoyl + 0.005 Diglucosyl-1,2 dipalmitoylglycerol + 0.005 Diglucosyl-1,2 dimyristoylglycerol + 0.005 Monoglucosyl-1,2 dipalmitoylglycerol + 0.005 Monoglucosyl-1,2 dimyristoylglycerol → Lipid | cytosol | - | - | -
rxn09111_c: Phosphatidylglycerol synthase (n-C16:0) | Glycerol-3-phosphate + CDP-1,2-dihexadecanoylglycerol ⇌ CMP + Phosphatidylglycerophosphate dihexadecanoyl | cytosol | 2.7.8.5 | - | -
rxn08295_c: diacylglycerol kinase (n-C14:0) | 1,2-Diacyl-sn-glycerol ditetradecanoyl + ATP ⇌ ADP + 1,2-ditetradecanoyl-sn-glycerol 3-phosphate | cytosol | 2.7.1.107 | - | -
rxn08200_c: CDP-Diacylglycerol pyrophostatase (n-C14:0) | CDP-1,2-ditetradecanoylglycerol + H2O ⇌ CMP + H+ + 1,2-ditetradecanoyl-sn-glycerol 3-phosphate | cytosol | 3.6.1.26 | - | -
rxn13281_c: fatty acid synthase (n-C14:1) | 3 NADPH + O2 + 4 H+ + Malonyl-CoA + ddca ⇌ 3 H2O + 3 NADP + CoA + CO2 + tetradecenoate | cytosol | - | - | -
rxn48118_c: 3-hydroxyisovaleryl-CoA hydratase | 3-Hydroxyisovaleryl-CoA ⇌ H2O + Tiglyl-CoA | cytosol | - | - | -
rxn10737_c: CDP diacylglycerol inositon 3-phosphatidyltransferase | L-Inositol + CDP-1,2-dihexadecanoylglycerol ⇌ CMP + H+ + 1-Phosphatidyl-myo-inositol | cytosol | - | - | -
rxn10633_c: phospholipase C | H2O + 1-Phosphatidyl-myo-inositol ⇌ 1,2-Diacyl-sn-glycerol dihexadecanoyl + H+ + Inositol 1-phosphate | cytosol | - | - | -
rxn10280_c: palmitoyl-UDP-glucosyltransferase (monoglucosyl) | UDP-glucose + 1,2-Diacyl-sn-glycerol dihexadecanoyl ⇌ UDP + Monoglucosyl-1,2 dipalmitoylglycerol | cytosol | - | - | -
rxn10271_c: palmitoyl-UDP-glucosyltransferase (diglucosyl) | Monoglucosyl-1,2 dipalmitoylglycerol + UDP-glucose ⇌ Diglucosyl-1,2 dipalmitoylglycerol + UDP | cytosol | - | - | -
rxn47591_c | NAD ⇌ N1-(beta-D-ribosyl)adenosine 5'(P1),5''(P2)-cyclic diphosphate + Nicotinamide | cytosol | - | - | -
rxn47816_c | H2O + N1-(beta-D-ribosyl)adenosine 5'(P1),5''(P2)-cyclic diphosphate ⇌ 3 H+ + Phosphoribosyl-AMP | cytosol | - | - | -
rxn30090_c: Arginase | H2O + L-Arginine ⇌ 2,5-Diaminopentanoate + Urea | cytosol | - | - | -
rxn31388_c: Urea Amidohydrolase | 2 H2O + 2 Urea → 2 CO2 + 3 NH3 | cytosol | - | - | -
rxn30080_c: ornithine cyclodeaminase | 2,5-Diaminopentanoate → NH3 + L-Proline | cytosol | - | - | -
rxn11204_c: Aminotransferase | L-Tryptophan + 4-methylthio 2-oxobutyrate → L-Methionine + p-hydroxyphenylpyruvate | cytosol | - | - | -
rxn34012_c: Lumped Chlorophyllide A Synthesis | 3.5 O2 + 2 H+ + Hydroxymethylbilane ⇌ 6 H2O + 6 CO2 + Protoporphyrin | cytosol | 1.3.3.3, 1.3.3.4, 4.1.1.37 | - | -
rxn13677_c: b-ketoacyl synthetase (Iso-C7:0) | 2 NADPH + 3 H+ + Isovaleryl-CoA + Malonyl-acyl-carrierprotein- ⇌ Iso-C7:0 ACP + H2O + 2 NADP + CoA + CO2 | cytosol | 2.3.1.41 | - | -
rxn05017_c: acyl-CoA:malonyl-CoA C-acyltransferase (decarboxylating, oxoacyl- | Dihydromonacolin L → 11 NADPH + S-Adenosyl-L-methionine + Acetyl-CoA + 10 H+ + 8 Malonyl-CoA | cytosol | 2.3.1.161 | - | -
rxn04051_c: precorrin-6Y C5,15-methyltransferase (decarboxylating) | Cobalt-precorrin 6B + 2 S-Adenosyl-L-methionine ⇌ Cobalt-precorrin 8 + CO2 + 2 S-Adenosyl-homocysteine + H+ | cytosol | 2.1.1.132 | fnt:HMPREF0405_00802 or mif:Metin_0155 or fnt:HMPREF0405_00804 | -
rxn11548_c: S-Adenosyl-L-methionine:tRNA (guanine-N1-)-methyltransferase | tRNA guanine + S-Adenosyl-L-methionine ⇌ tRNA containing N1-methylguanine + S-Adenosyl-homocysteine + H+ | cytosol | - | ddf:DEFDS_0251 or fnt:HMPREF0405_00317 | -
rxn07214_c: S-adenosyl-L-methionine:rRNA (guanine-N2-)-methyltransferase | rRNA + S-Adenosyl-L-methionine ⇌ rRNA containing N2-methylguanine + S-Adenosyl-homocysteine | cytosol | 2.1.1.171, 2.1.1.172, 2.1.1.173 | brm:Bmur_2010 or fnc:HMPREF0946_00788 or fnu:FN0907 or lali:LA20249_11040 or mff:MFFC18_28560 or dsf:UWK_00711 or ful:C4N20_03570 | -
rxn44141_c | S-Adenosyl-homocysteine + H+ → S-Adenosyl-L-methionine + GSH | cytosol | - | - | -
rxn34705_c: Acetyl-Coa Carboxylase (Biotin-Dependent) | Carboxybiotin-carboxyl-carrier protein + Acetyl-CoA ⇌ Holo-[carboxylase] + Malonyl-CoA | cytosol | 6.4.1.2 | fnt:HMPREF0405_01872 or fnt:HMPREF0405_01871 | -
dna_rxn: DNA replication | dATP + 0.5 dCTP + TTP + 0.5 dGTP + 4 ATP + H2O → DNA replication + 4 ADP + 4 Phosphate + PPi | cytosol | - | - | -
rxn33937_c: Lumped Isoleucine Synthesis | NADPH + H+ + 2-Aceto-2-hydroxybutanoate ⇌ H2O + NADP + 3MOP | cytosol | 1.1.1.86, 4.2.1.9 | - | -
rxn06999_c: rxn06999 | Phosphatidylethanolamine ⇌ 1,2-Diacyl-sn-glycerol | cytosol | 2.7.-.- | - | -
rxn06477_c: rxn06477 | Cycloartenol ⇌ Zymosterol | cytosol | - | - | -
rxn03190_c: rxn03190 | 2 CO2 + Zymosterol → 6 NADPH + 6 O2 + 6 H+ | cytosol | 1.1.1.170, 1.1.1.270, 1.14.13.72 | - | -
rxn00877_c: 2-Methylpropanoyl-CoA CoA-carbonylmutase | Isobutyryl-CoA ⇌ Butyryl-CoA | cytosol | 5.4.99.13 | - | -
rxn43310_c | H2O2 → O2 + 2 GSH | cytosol | 1.8.3.3 | - | -
rxn13675_c: Fatty acid biosynthesis (n-C5:0) | 2 NADPH + 3 H+ + Propionyl-CoA + Malonyl-acyl-carrierprotein- ⇌ H2O + 2 NADP + CoA + CO2 + Fatty Acid (n-C5:0 ACP) | cytosol | - | - | -
rxn07060_c: rxn07060 | H2O → L-Serine | cytosol | 3.2.1.110 | - | -
rxn10281_c: myristoyl-UDP-glucosyltransferase (monoglucosyl) | UDP-glucose + 1,2-Diacyl-sn-glycerol ditetradecanoyl ⇌ UDP + Monoglucosyl-1,2 dimyristoylglycerol | cytosol | - | - | -
rxn10272_c: myristoyl-UDP-glucosyltransferase (diglucosyl) | Monoglucosyl-1,2 dimyristoylglycerol + UDP-glucose ⇌ Diglucosyl-1,2 dimyristoylglycerol + UDP | cytosol | - | - | -
rxn18910_c: Sodium Pump | H2O [extracellular] + ATP [cytosol] + 2 K+ [extracellular] + 3 Na+ [extracellular] ⇌ ADP [cytosol] + Phosphate [cytosol] + H+ [cytosol] + 2 K+ [cytosol] + 3 Na+ [cytosol] | several | 3.6.3.9, 7.2.2.l | - | -
rxn33998_c: Imidazole Glycerol Phosphate Synthase | Glutamine + phosphoribulosylformimino-AICAR-phosphate → imidazole acetol-phosphate + H2O + L-Glutamate + H+ + AICAR | cytosol | 2.4.2.-, 4.2.1.19 | - | -
rxn30136_c: Imidazoleglycerol-phosphate dehydratase | episterol ester, yeast-specific ⇌ H2O + imidazole acetol-phosphate | cytosol | - | - | -
rxn23024_c: Pyridoxal 5'-Phosphate Synthase (Glutamine Hydrolyzing) | NH3 + ribose-5-phosphate + Glyceraldehyde3-phosphate → 4 H2O + Phosphate + Pyridoxal phosphate + H+ | cytosol | 4.3.3.6 | - | -
rxn07123_c: glycoprotein-phosphatidylinositol phosphatidohydrolase | H2O ⇌ 1,2-diacyl-sn-glycerol 3-phosphate | cytosol | 3.1.4.50 | - | -
rxn16597_c: Nitrite:Nitrite Oxidoreductase | 3 Nitrite ⇌ Nitrate + H2O + H+ + 2 NO | cytosol | 1.7.6.1 | - | -
rxn20769_c: Nitric Oxide,Nad(P)H:Oxygen Oxidoreductase | 2 O2 + 2 NO + NADH-P-OR-NOP ⇌ H+ + 2 Nitrate + NAD(P)+ | cytosol | 1.14.12.17 | - | -

Genes: fnt:HMPREF0405_00042, emi:Emin_1551, fnt:HMPREF0405_00084, rum:CK1_05510, eex:EZJ17_02505, rmc:RMONA_03735, jda:BW727_100661, tnr:Thena_1247, fnt:HMPREF0405_01516, fnt:HMPREF0405_00551, fnc:HMPREF0946_00515, fnt:HMPREF0405_01315, apv:Apar_0977, rhi:NGR_c33860, sgn:SGRA_0649, ddf:DEFDS_0225, sua:Saut_0637, gtl:EP073_00665, nii:Nit79A3_2098, mbu:Mbur_1899, dap:Dacet_1843, fnt:HMPREF0405_00802, mif:Metin_0155, fnt:HMPREF0405_00804, fnt:HMPREF0405_00174, ddf:DEFDS_0251, fnt:HMPREF0405_00317, fnc:HMPREF0946_00268, fnu:FN1424, fnu:FN1535, skn:SKUN_0060, mge:MG_379, baj:BCTU_008, lua:D4A81_00325, mani:DP067_02405, lot:AXF11_05490, oho:Oweho_0539, fnc:HMPREF0946_01870, fnt:HMPREF0405_00080, fnc:HMPREF0946_01869, hhy:Halhy_4875, bgy:BGLY_4536, syp:SYNPCC7002_A2118, fnc:HMPREF0946_00083, fnc:HMPREF0946_01538, fnu:FN0164, fnc:HMPREF0946_00793, fnt:HMPREF0405_01316, crn:CAR_c11410, srq:SR187_6300, fnc:HMPREF0946_00104, rxy:Rxyl_1354, fnc:HMPREF0946_00249, fnc:HMPREF0946_01765, fnc:HMPREF0946_01147, brm:Bmur_2010, fnc:HMPREF0946_00788, fnu:FN0907, lali:LA20249_11040, mff:MFFC18_28560, dsf:UWK_00711, ful:C4N20_03570, sta:STHERM_c19760, vbl:L21SP4_02476, fnt:HMPREF0405_00366, fnt:HMPREF0405_00364, fnc:HMPREF0946_02023, fnc:HMPREF0946_02024, fnt:HMPREF0405_01919, fnt:HMPREF0405_00365, txy:Thexy_2067, mvc:MSVAZ_0027, tex:Teth514_0212, fnt:HMPREF0405_00913, fnt:HMPREF0405_01872, fnt:HMPREF0405_01871, barc:AOA65_0736, barc:AOA65_0735, oaq:DZC78_05535, niw:Nisw_04345, fnc:HMPREF0946_00865, fnc:HMPREF0946_01849, fnc:HMPREF0946_00541, cvi:CV_0290, nth:Nther_0880, phh:AFB00_26510, lic:LIC_12677, mgos:DIU38_006105, fnc:HMPREF0946_01171, psf:PSE_3210, fnc:HMPREF0946_00408, fnc:HMPREF0946_00409, fnc:HMPREF0946_00410, fnc:HMPREF0946_00886, pdf:CD630DERM_13110, fnc:HMPREF0946_00473, dat:HRM2_10850, slp:Slip_0667, noh:G5V57_16060, azm:DM194_02820, nmv:NITMOv2_0338, pmob:HG718_01310, bvo:Pan97_30300, fnc:HMPREF0946_00196, ndv:NDEV_0103, llm:llmg_2331, hyf:DTO96_101282, vei:Veis_0353, lagg:B0E33_10030, fus:HMPREF0409_01960, fnt:HMPREF0405_01720, fnt:HMPREF0405_01251, bacq:DOE78_04960, btho:Btheta7330_02882, fnt:HMPREF0405_00910, fnt:HMPREF0405_00009, ther:Y592_01655, fnc:HMPREF0946_00993